Valine, leucine and isoleucine degradation in secondary endosymbiont of Heteropsylla cubana
Subsystem of KBase model GCF_000287355.1, a genome-scale metabolic model of secondary endosymbiont of Heteropsylla cubana. It holds 7 reactions.
The model file names no subsystems; reactions are grouped by the subsystem or pathway that their identifiers have in BiGG, VMH, KEGG or MetaCyc, so a group may be only a fragment of its pathway.

1. L-leucine:NAD+ oxidoreductase(deaminating) (rxn00804_c0), EC 1.4.1.9
   NADH + NH3 + H+ + 4MOP => H2O + NAD + L-Leucine  (cytosol)

2. (S)-3-Hydroxy-3-methylglutaryl-CoA hydro-lyase (trans-3-methylglutaconyl-CoA-forming) (rxn01504_c0), EC 4.2.1.18
   HMG-CoA => H2O + 3-Methylglutaconyl-CoA  (cytosol)

3. 3-Methylcrotonoyl-CoA:carbon-dioxide ligase (ADP-forming) (rxn02889_c0), EC 6.4.1.4
   ADP + Phosphate + H+ + 3-Methylglutaconyl-CoA => ATP + H2CO3 + Dimethylacryloyl-CoA  (cytosol)

4. acetyl-CoA:propanoyl-CoA 2-C-acetyltransferase (rxn00676_c0), EC 2.3.1.16, 2.3.1.9
   Acetyl-CoA + Propionyl-CoA => CoA + 2-Methylacetoacetyl-CoA  (cytosol)

5. (2S,3S)-3-hydroxy-2-methylbutanoyl-CoA:NAD+ oxidoreductase (rxn02933_c0), EC 1.1.1.178, 1.1.1.35
   NADH + H+ + 2-Methylacetoacetyl-CoA => NAD + 2-methyl-3-hydroxy-butyryl-CoA  (cytosol)

6. (2S,3S)-3-Hydroxy-2-methylbutanoyl-CoA hydro-liase (rxn02934_c0), EC 4.2.1.17
   2-methyl-3-hydroxy-butyryl-CoA => H2O + Tiglyl-CoA  (cytosol)

7. L-Valine:NAD+ oxidoreductase(deaminating) (rxn01045_c0), EC 1.4.1.-, 1.4.1.23, 1.4.1.9
   NADH + NH3 + H+ + 3-Methyl-2-oxobutanoate => H2O + NAD + L-Valine  (cytosol)